Pentose phosphate pathway in an organism or community that the file does not name
Subsystem of Klebsiella_SEED_model (itsamit/GCM), a genome-scale metabolic model of an organism or community that the file does not name. It holds 16 reactions and 21 genes.
The model file names no subsystems; reactions are grouped by the subsystem or pathway that their identifiers have in BiGG, VMH, KEGG or MetaCyc, so a group may be only a fragment of its pathway.

1. ATP:D-ribose 5-phosphotransferase, EC 2.7.1.15
   ATP + D-Ribose <-> ADP + H+ + ribose-5-phosphate  (cytosol_0)
   Genes: fig|6666666.1000593.peg.985

2. ATP D ribose 5 phosphate diphosphotransferase, EC 2.7.6.1
   ATP + ribose-5-phosphate <-> AMP + H+ + PRPP  (cytosol_0)
   Genes: fig|6666666.1000593.peg.3716

3. Sedoheptulose 7 phosphate D glyceraldehyde 3 phosphate glycolaldehyde transferase, EC 2.2.1.1
   Glyceraldehyde3-phosphate + Sedoheptulose7-phosphate <-> ribose-5-phosphate + D-Xylulose5-phosphate  (cytosol_0)
   Genes: fig|6666666.1000593.peg.1799 or fig|6666666.1000593.peg.4445 or fig|6666666.1000593.peg.2661 or fig|6666666.1000593.peg.4446 or fig|6666666.1000593.peg.2662

4. D-Ribose 1,5-phosphomutase, EC 5.4.2.2, 5.4.2.7
   Ribose <-> ribose-5-phosphate  (cytosol_0)
   Genes: fig|6666666.1000593.peg.328 or fig|6666666.1000593.peg.561

5. D-Ribulose-5-phosphate 3-epimerase, EC 5.1.3.1
   D-Ribulose5-phosphate <-> D-Xylulose5-phosphate  (cytosol_0)
   Genes: fig|6666666.1000593.peg.1406

6. ATP R glycerate 2 phosphotransferase, EC 2.7.1.-, 2.7.1.165, 2.7.1.31
   ATP + Glycerate <-> ADP + H+ + 2-Phospho-D-glycerate  (cytosol_0)
   Genes: fig|6666666.1000593.peg.3310 or fig|6666666.1000593.peg.4559

7. 2-Deoxy-D-ribose 1-phosphate 1,5-phosphomutase, EC 5.4.2.7
   deoxyribose-1-phosphate <-> deoxyribose-5-phosphate  (cytosol_0)
   Genes: fig|6666666.1000593.peg.328 or fig|6666666.1000593.peg.561

8. 2 deoxy D ribose 5 phosphate acetaldehyde lyase D glyceraldehyde 3 phosphate forming, EC 4.1.2.4
   deoxyribose-5-phosphate <-> Acetaldehyde + Glyceraldehyde3-phosphate  (cytosol_0)
   Genes: fig|6666666.1000593.peg.330

9. 2 dehydro 3 deoxy D gluconate 6 phosphate D glyceraldehyde 3 phosphate lyase, EC 4.1.2.-, 4.1.2.14
   2-Keto-3-deoxy-6-phosphogluconate <-> Pyruvate + Glyceraldehyde3-phosphate  (cytosol_0)
   Genes: fig|6666666.1000593.peg.3933 and fig|6666666.1000593.peg.3933

10. sedoheptulose 7 phosphate D glyceraldehyde 3 phosphate glyceronetransferase, EC 2.2.1.2
   Glyceraldehyde3-phosphate + Sedoheptulose7-phosphate <-> D-fructose-6-phosphate + D-Erythrose4-phosphate  (cytosol_0)
   Genes: fig|6666666.1000593.peg.292

11. Deoxyribokinase, EC 2.7.1.15
   ADP + H+ + deoxyribose-5-phosphate <-> ATP + Thyminose  (cytosol_0)
   Genes: fig|6666666.1000593.peg.985

12. ATP:D-Gluconate 6-phosphotransferase, EC 2.7.1.12
   ATP + GLCN <-> ADP + H+ + 6-Phospho-D-gluconate  (cytosol_0)
   Genes: fig|6666666.1000593.peg.482 or fig|6666666.1000593.peg.1361 or fig|6666666.1000593.peg.1361 or fig|6666666.1000593.peg.482

13. 6 Phospho D gluconate hydro lyase2 dehydro 3 deoxy 6 phospho D gluconate forming, EC 4.2.1.12
   6-Phospho-D-gluconate -> H2O + 2-Keto-3-deoxy-6-phosphogluconate  (cytosol_0)
   Genes: fig|6666666.1000593.peg.3934

14. 6-Phospho-D-gluconate:NADP+ 2-oxidoreductase (decarboxylating), EC 1.1.1.351, 1.1.1.44
   NADP + 6-Phospho-D-gluconate -> NADPH + CO2 + D-Ribulose5-phosphate  (cytosol_0)
   Genes: fig|6666666.1000593.peg.4193

15. beta-D-Glucose-6-phosphate:NADP+ 1-oxoreductase, EC 1.1.1.49
   NADP + beta-D-Glucose <-> NADPH + H+ + 6-phospho-D-glucono-1-5-lactone  (cytosol_0)
   Genes: fig|6666666.1000593.peg.3935

16. 6-Phospho-D-glucono-1,5-lactone lactonohydrolase, EC 3.1.1.31
   H2O + 6-phospho-D-glucono-1-5-lactone -> H+ + 6-Phospho-D-gluconate  (cytosol_0)
   Genes: fig|6666666.1000593.peg.2498